Path2Models BMID000000141408: Inositol phosphate metabolism
Organism: Thioalkalimicrobium cyclicum (strain DSM 14477 / JCM 11371 / ALM1)
4 reactions and 3 genes.
The model assigns no subsystems; reactions are grouped by the KEGG pathway of their KEGG reaction, so a group may be only a fragment of its pathway. Arrows are two-way because the pipeline did not curate directions.

1. D-glyceraldehyde-3-phosphate aldose-ketose-isomerase, EC 5.3.1.1
   glycerone phosphate <-> D-glyceraldehyde 3-phosphate  (intracellular)
   Genes: Thicy_0635

2. 1D-myo-Inositol 3-phosphate phosphohydrolase, EC 3.1.3.25
   H2O + 1D-myo-inositol 3-phosphate(2-) <-> myo-inositol + phosphate  (intracellular)
   Genes: Thicy_0229 or Thicy_0486

3. 1D-myo-Inositol 4-phosphate phosphohydrolase, EC 3.1.3.25
   H2O + 1D-myo-inositol 4-phosphate(2-) <-> myo-inositol + phosphate  (intracellular)
   Genes: Thicy_0229 or Thicy_0486

4. 1D-myo-Inositol 1-phosphate phosphohydrolase, EC 3.1.3.25
   H2O + 1D-myo-inositol 1-phosphate(2-) <-> myo-inositol + phosphate  (intracellular)
   Genes: Thicy_0229 or Thicy_0486